Glyoxylate and dicarboxylate metabolism - Actinobacillus suis H91-0380
KEGG pathway asi00630
Organism: Actinobacillus suis H91-0380 (Prokaryotes > Bacteria > other Gammaproteobacteria > Actinobacillus)
Derived from the reference map by orthology, which does not show that the pathway is active here.
Class: Metabolism > Carbohydrate metabolism

[Reactions]
  2-Phosphoglycolate => Glycolate. 2-Phosphoglycolate + H2O <=> Glycolate + Orthophosphate (R01334, EC 3.1.3.18). Catalysed by phosphoglycolate phosphatase: ASU2_08005.
  Hydrogen peroxide => Oxygen. 2 Hydrogen peroxide <=> Oxygen + 2 H2O (R00009, EC 1.11.1.6). Catalysed by catalase: ASU2_01715.
  Glycine => L-Serine. 5,10-Methylenetetrahydrofolate + Glycine + H2O <=> Tetrahydrofolate + L-Serine (R00945, EC 2.1.2.1). Catalysed by glycine hydroxymethyltransferase: glyA (ASU2_01625).
  Hydroxypyruvate => D-Glycerate. D-Glycerate + NAD+ <=> Hydroxypyruvate + NADH + H+ (R01388, EC 1.1.1.29). Catalysed by glycerate dehydrogenase: ASU2_11295.
  Glycine => Ammonia. Glycine + Tetrahydrofolate + NAD+ <=> 5,10-Methylenetetrahydrofolate + Ammonia + CO2 + NADH + H+ (R01221, EC 1.4.1.27). Catalysed by dihydrolipoyl dehydrogenase: ASU2_03115.
  Citrate <=> cis-Aconitate. Citrate <=> cis-Aconitate + H2O (R01325, EC 4.2.1.3). Catalysed by aconitate hydratase 2 / 2-methylisocitrate dehydratase: ASU2_04170.
  cis-Aconitate <=> Isocitrate. Isocitrate <=> cis-Aconitate + H2O (R01900, EC 4.2.1.3). Catalysed by aconitate hydratase 2 / 2-methylisocitrate dehydratase: ASU2_04170.
  (S)-Malate <=> Oxaloacetate. (S)-Malate + NAD+ <=> Oxaloacetate + NADH + H+ (R00342, EC 1.1.1.37). Catalysed by malate dehydrogenase: ASU2_00285.
  Formate <=> CO2. Formate + NAD+ <=> H+ + CO2 + NADH (R00519, EC 1.17.1.9). Catalysed by formate dehydrogenase major subunit: ASU2_05270, ASU2_05275; formate dehydrogenase iron-sulfur subunit: ASU2_05280; formate dehydrogenase subunit gamma: ASU2_05285.
  Glycolate <=> Glyoxylate. Glycolate + NAD+ <=> Glyoxylate + NADH + H+ (R00717, EC 1.1.1.29). Catalysed by glycerate dehydrogenase: ASU2_11295.
  L-Glutamate => L-Glutamine. ATP + L-Glutamate + Ammonia <=> ADP + Orthophosphate + L-Glutamine (R00253, EC 6.3.1.2). Catalysed by glutamine synthetase: ASU2_07480.
  D-Glycerate => 2-Phospho-D-glycerate. D-Glycerate + ATP <=> 2-Phospho-D-glycerate + ADP (R08572, EC 2.7.1.165). Catalysed by glycerate 2-kinase: ASU2_06405.
  (R,R)-Tartaric acid <=> Oxaloacetate. (R,R)-Tartaric acid <=> Oxaloacetate + H2O (R00339, EC 4.2.1.32). Catalysed by L(+)-tartrate dehydratase alpha subunit: ASU2_10910; L(+)-tartrate dehydratase beta subunit: ASU2_10905.
